S-Adenosyl-L-Methionine Biosynthesis (SMP0430628)

Organism: Megamonas funiformis YIT 11815
Category: Metabolite Pathway / Metabolic
Propagated by homology from SMP0000857

Summary:
S-adenosyl-L-methionine biosynthesis(SAM) is synthesized in the cytosol of the cell from L-methionine and ATP. This reaction is catalyzed by methionine adenosyltransferase. L methione is taken up from the environment through a complex reaction coupled transport and then proceeds too synthesize the s adenosylmethionine through a adenosylmethionine synthase. S-adenosylmethionine then interacts with a hydrogen ion through an adenosylmethionine decarboxylase resulting in a carbon dioxide and a S-adenosyl 3-methioninamine. This compound interacts with a putrescine through a spermidine synthase resulting in a spermidine, a hydrogen ion and a S-methyl-5'-thioadenosine. The latter compound is degraded by interacting with a water molecule through a 5' methylthioadenosine nucleosidase resulting in an adenine and a S-methylthioribose which is then release into the environment